BiGGr 2605619_8: Metabolite Repair
Organism: Escherichia coli O16:H48 (genome 2605619.8)
8 reactions and 2 genes.
The model file names no subsystems; reactions are grouped by the subsystem or pathway that their identifiers have in BiGG, VMH, KEGG or MetaCyc, so a group may be only a fragment of its pathway.

reaction | equation | compartment | EC | gene rule | PMID
NADPHX dehydratase | ADP(3-) + (S)-NADPHX(4-) => adenosine 5'-monophosphate(2-) + hydron + NADPH(4-) + phosphate | cytosol | - | IJAIGKOA_03996 | -
NADPH hydratase | H2O + NADPH(4-) => (R)-NADPHX(4-) | cytosol | - | IJAIGKOA_01931 | -
NADPHX epimerase | (R)-NADPHX(4-) <=> (S)-NADPHX(4-) | cytosol | - | IJAIGKOA_03996 | -
NADPH hydratase | H2O + NADPH(4-) => (S)-NADPHX(4-) | cytosol | - | IJAIGKOA_01931 | -
NADH hydratase | H2O + NADH(2-) => (R)-NADHX(2-) | cytosol | - | IJAIGKOA_01931 | -
NADHX epimerase | (S)-NADHX(2-) <=> (R)-NADHX(2-) | cytosol | - | IJAIGKOA_03996 | -
NADHX dehydratase | ADP(3-) + (S)-NADHX(2-) => adenosine 5'-monophosphate(2-) + hydron + NADH(2-) + phosphate | cytosol | - | IJAIGKOA_03996 | -
NADH hydratase | H2O + NADH(2-) => (S)-NADHX(2-) | cytosol | - | IJAIGKOA_01931 | -